AGORA2 Mycobacterium abscessus M24: Glyoxylate and dicarboxylate metabolism
Organism: Mycobacterium abscessus M24
13 reactions and 17 genes.
Reactions are grouped by the subsystem they have in other AGORA2 strains.

1. Formate Dehydrogenase (FDH), EC 1.2.1.2
   Formate + NAD+ → CO2 + NADH  (cytoplasm)
   Genes: UUG_RS09225 or UUG_RS05180 or UUG_RS09220

2. Glyoxylate synthase, reversible (GLXS), EC 2.3.3.9
   CoA + H+ + L-malate ⇌ Acetyl-CoA + glyoxylate + H2O  (cytoplasm)
   Genes: 1162284.3.3655_45.peg

3. Glyoxylate Oxidase (GLXO1)
   glyoxylate + H2O + NAD+ → 2 H+ + NADH + oxalate(2-)  (cytoplasm)
   Genes: UUG_RS16485 or UUG_RS26200 or UUG_RS25625 or UUG_RS24055 or UUG_RS05685 or UUG_RS04490 or UUG_RS05060 or UUG_RS06815 or UUG_RS17095

4. Phosphoglycolate Phosphatase (PGLYCP), EC 3.1.3.18
   2-phosphonatoglycolate(3-) + H2O → glycolate + phosphate  (cytoplasm)
   Genes: UUG_RS10250

5. Glycolate oxidase (GLYCTO1), EC 1.1.3.15
   glycolate + O2 → glyoxylate + Hydrogen peroxide  (cytoplasm)
   Genes: UUG_RS07710 and unknown gene

6. Glycolate oxidase (GLYCTO2), EC 1.1.3.15
   glycolate + Ubiquinone-8 → glyoxylate + Ubiquinol-8  (cytoplasm)
   Genes: unknown genes and UUG_RS07710

7. Glycolate oxidase (GLYCTO3), EC 1.1.3.15
   glycolate + Menaquinone 8 → glyoxylate + Menaquinol 8  (cytoplasm)
   Genes: UUG_RS07710 and unknown genes

8. Glycolate oxidase (GLYCTO4), EC 1.1.3.15
   2-Demethylmenaquinone 8 + glycolate → 2-Demethylmenaquinol 8 + glyoxylate  (cytoplasm)
   Genes: unknown gene and UUG_RS07710 and unknown gene

9. (R,R)-tartrate carboxy-lyase (D-glycerate-forming) (TARCGLYL), EC 4.1.1.73
   H+ + L-tartrate ⇌ CO2 + D-glycerate  (cytoplasm)
   Genes: UUG_RS25295 and UUG_RS25295

10. tartronate semialdehyde reductase, NADP (TRSARry), EC 1.1.1.60
   2-Hydroxy-3-oxopropanoate + H+ + NADPH ⇌ D-glycerate + NADP+  (cytoplasm)
   Genes: UUG_RS05880

11. tartrate dehydrogenase (TARTRDH), EC 1.1.1.93
   NAD+ + L-tartrate ⇌ H+ + NADH + Oxaloglycolate  (cytoplasm)
   Genes: UUG_RS25295 and UUG_RS25295

12. meso-Tartaric acid:NAD+ oxidoreductase (TARTRDH2), EC 1.1.1.93
   NAD+ + meso-Tartrate ⇌ H+ + NADH + Oxaloglycolate  (cytoplasm)
   Genes: UUG_RS25295 and UUG_RS25295

13. tartronate semialdehyde reductase irreversible (TRSAR)
   2-Hydroxy-3-oxopropanoate + H+ + NADH → D-glycerate + NAD+  (cytoplasm)
   Genes: UUG_RS05880

Genes: UUG_RS09225, UUG_RS05180, UUG_RS09220, UUG_RS16485, UUG_RS26200, UUG_RS25625, UUG_RS24055, UUG_RS05685, UUG_RS04490, UUG_RS05060, UUG_RS06815, UUG_RS17095, 1162284.3.3655_45.peg, UUG_RS07710, UUG_RS10250, UUG_RS25295, UUG_RS05880